One subsystem of B_producta (DriesClose/Validation-PaRMMoSaHN), a genome-scale metabolic model of an organism or community that the file does not name: 48 reactions and 5 genes.

- H2O + NADP + 2,5-Dioxopentanoate <=> 2 H+ + 2-Oxoglutarate + NADPH in the cytosol. 2,5-dioxopentanoate:NADP+ 5-oxidoreductase (EC 1.2.1.3, 1.1.1.70), encoded by OCPOBL_10960 or OCPOBL_13455. KEGG R00264; MetaNetX MNXR106443.
- H2O + NAD + Acetaldehyde => 2 H+ + NADH + Acetate in the cytosol. Acetaldehyde:NAD+ oxidoreductase (EC 1.2.1.3, 1.1.1.70), encoded by OCPOBL_10960 or OCPOBL_13455. KEGG R00710; MetaNetX MNXR95749.
- Acetate + GABA <=> H2O + 4-Acetamidobutanoate in the cytosol. 4-acetamidobutanoate amidohydrolase (EC 3.5.1.63), no gene assigned. KEGG R01987; MetaNetX MNXR95134.
- H2O + NAD + N4-Acetylaminobutanal <=> 2 H+ + NADH + 4-Acetamidobutanoate in the cytosol. N4-Acetylaminobutanal:NAD+ oxidoreductase (EC 1.2.1.3, 1.1.1.70), encoded by OCPOBL_10960 or OCPOBL_13455. KEGG R05050; MetaNetX MNXR101805.
- H2O + 5-Acetamidopentanoate <=> Acetate + 5-Aminopentanoate in the cytosol. 5-Acetamidopentanoate amidohydrolase (EC 3.5.1.63), no gene assigned. KEGG R02276; MetaNetX MNXR107422.
- 2 H+ + NADH + beta-Alanine <=> H2O + NAD + 3-Aminopropanal in the cytosol. 3-aminopropanal:NAD+ oxidoreductase (EC 1.2.1.3, 1.1.1.70), encoded by OCPOBL_10960 or OCPOBL_13455. KEGG R00904; MetaNetX MNXR95748.
- Acetyl-CoA + Putrescine => H+ + CoA + N-Acetylputrescine in the cytosol. acetyl-CoA:putrescine N-acetyltransferase (EC 2.3.1.57), encoded by OCPOBL_21605. KEGG R01154; MetaNetX MNXR103335.
- H2O + O2 + N-Acetylputrescine => H2O2 + NH3 + N4-Acetylaminobutanal in the cytosol. N-Acetylputrescine:oxygen oxidoreductase(deaminating)(flavin-containing) (EC 1.4.3.4, 1.4.3.9), encoded by OCPOBL_01345 or OCPOBL_01800. KEGG R04025; MetaNetX MNXR95900.
- H2O + NAD + D-Glyceraldehyde => 2 H+ + NADH + Glycerate in the cytosol. D-Glyceraldehyde:NAD+ oxidoreductase (EC 1.2.1.3, 1.1.1.70), encoded by OCPOBL_10960 or OCPOBL_13455. KEGG R01752; MetaNetX MNXR100310.
- H2O + NADP + 4-Aminobutanal => 2 H+ + NADPH + GABA in the cytosol. 4-Aminobutyraldehyde:NAD+ oxidoreductase (EC 1.2.1.3, 1.1.1.70), encoded by OCPOBL_10960 or OCPOBL_13455. KEGG R01986; MetaNetX MNXR94991.
- H2O + O2 + Tryptamine => H2O2 + NH3 + Indoleacetaldehyde in the cytosol. Tryptamine:oxygen oxidoreductase(deaminating)(flavin-containing) (EC 1.4.3.4, 1.4.3.9), encoded by OCPOBL_01345 or OCPOBL_01800. KEGG R02173; MetaNetX MNXR104952.
- H2O + NAD + Indoleacetaldehyde <=> 2 H+ + NADH + Indoleacetate in the cytosol. Indole-3-acetaldehyde:NAD+ oxidoreductase (EC 1.2.1.3, 1.1.1.70), encoded by OCPOBL_10960 or OCPOBL_13455. KEGG R02678; MetaNetX MNXR95744.
- H2O + O2 + Tyramine => H2O2 + NH3 + 4-Hydroxyphenylacetaldehyde in the cytosol. Tyramine:oxygen oxidoreductase(deaminating)(flavin-containing) (EC 1.4.3.4, 1.4.3.9), encoded by OCPOBL_01345 or OCPOBL_01800. KEGG R02382; MetaNetX MNXR104996.
- H2O + O2 + Aminoacetone => H2O2 + NH3 + 2-Oxopropanal in the cytosol. Aminoacetone:oxygen oxidoreductase(deaminating)(flavin-containing) (EC 1.4.3.4, 1.4.3.9), encoded by OCPOBL_01345 or OCPOBL_01800. KEGG R02529; MetaNetX MNXR95149.
- H2O + O2 + Arterenol => H2O2 + NH3 + 3,4-Dihydroxymandelaldehyde in the cytosol. 4-[(1R)-2-Amino-1-hydroxyethyl]-1,2-benzenediol:oxygen oxidoreductase(deaminating)(flavin-containing) (EC 1.4.3.4, 1.4.3.9), encoded by OCPOBL_01345 or OCPOBL_01800. KEGG R02532; MetaNetX MNXR94988.
- H2O + NAD + 3,4-Dihydroxymandelaldehyde <=> 2 H+ + NADH + Dihydroxymandelic acid in the cytosol. 3,4-Dihydroxymandelaldehyde:NAD+ oxidoreductase (EC 1.2.1.3, 1.1.1.70), encoded by OCPOBL_10960 or OCPOBL_13455. KEGG R04882; MetaNetX MNXR109188.
- H2O + NAD + 4-Aminobutanal => 2 H+ + NADH + GABA in the cytosol. 4-aminobutanal:NAD+ 1-oxidoreductase (EC 1.2.1.3, 1.1.1.70), encoded by OCPOBL_10960 or OCPOBL_13455. KEGG R02549; MetaNetX MNXR95191.
- H2O + O2 + Phenethylamine => H2O2 + NH3 + alpha-Tolualdehyde in the cytosol. Phenethylamine:oxygen oxidoreductase (deaminating) (EC 1.4.3.4, 1.4.3.9), encoded by OCPOBL_01345 or OCPOBL_01800. KEGG R02613; MetaNetX MNXR102461.
- H2O + O2 + Serotonin => H2O2 + NH3 + 5-Hydroxyindoleacetaldehyde in the cytosol. 5-Hydroxytryptamine:oxygen oxidoreductase(deaminating)(flavin-containing) (EC 1.4.3.4, 1.4.3.9), encoded by OCPOBL_01345 or OCPOBL_01800. KEGG R02908; MetaNetX MNXR95082.
- H2O + NAD + 5-Hydroxyindoleacetaldehyde <=> 2 H+ + NADH + 5-Hydroxyindoleacetate in the cytosol. 5-Hydroxyindoleacetaldehyde:NAD+ oxidoreductase (EC 1.2.1.3, 1.1.1.70), encoded by OCPOBL_10960 or OCPOBL_13455. KEGG R04903; MetaNetX MNXR109205.
- H2O + O2 + L-Adrenaline => H2O2 + Methanamine + 3,4-Dihydroxymandelaldehyde in the cytosol. 4-[(1R)-1-Hydroxy-2-(methylamino)ethyl]-1,2-benzenediol:oxygen oxidoreductase(deaminating)(flavin-containing) (EC 1.4.3.4, 1.4.3.9), encoded by OCPOBL_01345 or OCPOBL_01800. KEGG R02919; MetaNetX MNXR107825.
- H2O + NAD + 2-Propyn-1-al <=> 2 H+ + NADH + Propynoate in the cytosol. 2-Propyn-1-al:NAD+ oxidoreductase (EC 1.2.1.3, 1.1.1.70), encoded by OCPOBL_10960 or OCPOBL_13455. KEGG R02940; MetaNetX MNXR107839.
- 2 H2O + NAD + Glucurone => 3 H+ + NADH + D-Glucarate in the cytosol. D-Glucuronolactone:NAD+ oxidoreductase (EC 1.2.1.3, 1.1.1.70), encoded by OCPOBL_10960 or OCPOBL_13455. KEGG R02957; MetaNetX MNXR95753.
- H2O + NAD + 4-Trimethylammoniobutanal <=> 2 H+ + NADH + gamma-butyrobetaine in the cytosol. 4-Trimethylammoniobutanal:NAD+ 1-oxidoreductase (EC 1.2.1.3, 1.1.1.70), encoded by OCPOBL_10960 or OCPOBL_13455. KEGG R03283; MetaNetX MNXR108074.
- H2O + NAD + 3-Oxo-2-methylpropanoate <=> 2 H+ + NADH + Methylmalonate in the cytosol. (S)-Methylmalonate semialdehyde:NAD+ oxidoreductase (EC 1.2.1.3, 1.1.1.70), encoded by OCPOBL_10960 or OCPOBL_13455.
- H2O + NAD + Imidazole acetaldehyde <=> 2 H+ + NADH + 4-Imidazoleacetate in the cytosol. Imidazole acetaldehyde:NAD+ oxidoreductase (EC 1.2.1.3, 1.1.1.70), encoded by OCPOBL_10960 or OCPOBL_13455. KEGG R04065; MetaNetX MNXR95745.
- H2O + O2 + Dopamine => H2O2 + NH3 + Protocatechuatealdehyde in the cytosol. 4-(2-Aminoethyl)-1,2-benzenediol:oxygen oxidoreductase(deaminating)(flavin-containing) (EC 1.4.3.4, 1.4.3.9), encoded by OCPOBL_01345 or OCPOBL_01800. KEGG R04300; MetaNetX MNXR94989.
- H2O + NAD + Protocatechuatealdehyde <=> 2 H+ + NADH + Homoprotocatechuate in the cytosol. 3,4-Dihydroxyphenylacetaldehyde:NAD+ oxidoreductase (EC 1.2.1.3, 1.1.1.70), encoded by OCPOBL_10960 or OCPOBL_13455. KEGG R03300; MetaNetX MNXR94831.
- H2O + NAD + 3alpha,7alpha-Dihydroxy-5beta-cholestan-26-al <=> 2 H+ + NADH + 3alpha,7alpha-Dihydroxy-5beta-cholestanate in the cytosol. 3alpha,7alpha-Dihydroxy-5beta-cholestan-26-al:NAD+ oxidoreductase (EC 1.2.1.3, 1.1.1.70), encoded by OCPOBL_10960 or OCPOBL_13455. KEGG R04506; MetaNetX MNXR108934.
- H2O + O2 + 3-Methylhistamine => H2O2 + NH3 + Methylimidazoleacetaldehyde in the cytosol. N-Methylhistamine:oxygen oxidoreductase (deaminating) (copper-containing) (EC 1.4.3.4, 1.4.3.9), encoded by OCPOBL_01345 or OCPOBL_01800. KEGG R04674; MetaNetX MNXR109037.
- H2O + O2 + 3-Methoxytyramine => H2O2 + NH3 + 3-Methoxy-4-hydroxyphenylacetaldehyde in the cytosol. 3-Methoxytyramine:oxygen oxidoreductase (deaminating) (copper-containing) (EC 1.4.3.4, 1.4.3.9), encoded by OCPOBL_01345 or OCPOBL_01800. KEGG R04890; MetaNetX MNXR94931.
- H2O + O2 + L-Normetanephrine => H2O2 + NH3 + 3-Methoxy-4-hydroxyphenylglycolaldehyde in the cytosol. L-Normetanephrine:oxygen oxidoreductase (deaminating) (copper-containing) (EC 1.4.3.4, 1.4.3.9), encoded by OCPOBL_01345 or OCPOBL_01800. KEGG R04893; MetaNetX MNXR109198.
- H2O + NAD + 3-Methoxy-4-hydroxyphenylglycolaldehyde <=> 2 H+ + NADH + Vanillylmandelic acid in the cytosol. 3-Methoxy-4-hydroxyphenylglycolaldehyde:NAD+ oxidoreductase (EC 1.2.1.3, 1.1.1.70), encoded by OCPOBL_10960 or OCPOBL_13455. KEGG R04891; MetaNetX MNXR109196.
- H2O + O2 + L-Metanephrine => H2O2 + Methanamine + 3-Methoxy-4-hydroxyphenylglycolaldehyde in the cytosol. L-Metanephrine:oxygen oxidoreductase (deaminating) (flavin-containing) (EC 1.4.3.4, 1.4.3.9), encoded by OCPOBL_01345 or OCPOBL_01800. KEGG R04894; MetaNetX MNXR109199.
- O2 + 3-Hydroxykynurenamine => H2O2 + NH3 + Quinoline-4,8-diol in the cytosol. 3-Hydroxykynurenamine:oxygen oxidoreductase(deaminating)(flavin-containing) (EC 1.4.3.4, 1.4.3.9), encoded by OCPOBL_01345 or OCPOBL_01800. KEGG R04907; MetaNetX MNXR94907.
- O2 + 5-Hydroxykynurenamine => H2O2 + NH3 + Quinoline-4,6-diol in the cytosol. 5-Hydroxykynurenamine:oxygen oxidoreductase(deaminating)(flavin-containing) (EC 1.4.3.4, 1.4.3.9), encoded by OCPOBL_01345 or OCPOBL_01800.
- H2O + NAD + 2-Chloroethanal <=> 2 H+ + NADH + Chloroacetic acid in the cytosol. Chloroacetaldehyde:NAD+ oxidoreductase (EC 1.2.1.3, 1.1.1.70), encoded by OCPOBL_10960 or OCPOBL_13455. KEGG R05286; MetaNetX MNXR109457.
- H2O + NAD + Perillaldehyde <=> 2 H+ + NADH + Perillic acid in the cytosol. Aldehyde:NAD+ oxidoreductase (EC 1.2.1.3, 1.1.1.70), encoded by OCPOBL_10960 or OCPOBL_13455. KEGG R06366; MetaNetX MNXR110183.
- Acetyl-CoA + Spermidine => H+ + CoA + N1-Acetylspermidine in the cytosol. Spermidine acetyltransferase (EC 2.3.1.57), encoded by OCPOBL_21605. MetaNetX MNXR104491.
- Acetyl-CoA + Spermidine => H+ + CoA + N8-Acetylspermidine in the cytosol. Spermidine acetyltransferase (N8) (EC 2.3.1.57), encoded by OCPOBL_21605. MetaNetX MNXR104492.
- Acetyl-CoA + Spermine => H+ + CoA + N1-Acetylspermine in the cytosol. diamine transaminase (EC 2.3.1.57), encoded by OCPOBL_21605. MetaNetX MNXR97455.
- 2 Acetyl-CoA + Spermine => 2 H+ + 2 CoA + N1,N12-Diacetylspermine in the cytosol. Spermidine acetyltransferase (spermine) (EC 2.3.1.57), encoded by OCPOBL_21605.
- H2O + NAD + octanal <=> 2 H+ + NADH + octanoate in the cytosol. 1-octanal dehydrogenase (NAD+) (EC 1.2.1.3, 1.1.1.70), encoded by OCPOBL_10960 or OCPOBL_13455. MetaNetX MNXR95760.
- H2O + NAD + 1-Octanal <=> 2 H+ + NADH + octanoate in the cytosol. fatty aldehyde dehydrogenase (EC 1.2.1.3, 1.1.1.70), encoded by OCPOBL_10960 or OCPOBL_13455.
- H2O + O2 + Didemethylcitalopram => H2O2 + NH3 + Citalopram aldehyde in the cytosol. didemethylcitalopram:oxygen oxidoreductase(deaminating)(flavin-containing) (EC 1.4.3.4, 1.4.3.9), encoded by OCPOBL_01345 or OCPOBL_01800. KEGG R08348; MetaNetX MNXR97217.
- H2O + O2 + Citalopram => H2O2 + (CH3)2NH + Citalopram aldehyde in the cytosol. Citalopram:oxygen oxidoreductase(deaminating)(flavin-containing) (EC 1.4.3.4, 1.4.3.9), encoded by OCPOBL_01345 or OCPOBL_01800. KEGG R08346; MetaNetX MNXR111897.
- H2O + O2 + Demethylcitalopram => H2O2 + Methanamine + Citalopram aldehyde in the cytosol. Demethylcitalopram:oxygen oxidoreductase(deaminating)(flavin-containing) (EC 1.4.3.4, 1.4.3.9), encoded by OCPOBL_01345 or OCPOBL_01800. KEGG R08347; MetaNetX MNXR111898.
- H2O + NAD + 3-Butyn-1-al <=> 2 H+ + NADH + 3-Butynoate in the cytosol. 3-Butyn-1-al:NAD+ oxidoreductase (EC 1.2.1.3, 1.1.1.70), encoded by OCPOBL_10960 or OCPOBL_13455.

Subsystem: putrescine degradation III